C4 photosynthetic carbon assimilation cycle, PEPCK type in an organism or community that the file does not name
Subsystem of agita_genomic (mishakula-group/Dechloromonas_agitata_GSM), a genome-scale metabolic model of an organism or community that the file does not name. It holds 14 reactions and 8 genes.

1. (S)-Malate:NADP+ oxidoreductase(oxaloacetate-decarboxylating) (MDHC_nadp_hr), EC 1.1.1.40
   NADP-c0 + L-Malate-c0 => CO2-c0 + Pyruvate-c0 + NADPH-c0  (cytosol)
   Genes: NZ_KI912532_1_1171643_1172845 or NZ_KI912532_1_247539_246334

2. carbonate hydro-lyase (carbon-dioxide-forming) (HCO3E), EC 4.2.1.1
   H+-c0 + H2CO3-c0 <=> H2O-c0 + CO2-c0  (cytosol)
   Genes: NZ_KI912532_1_15529_14618 and NZ_KI912532_1_21052_19811

3. ATP:oxaloacetate carboxy-lyase (transphosphorylating;phosphoenolpyruvate-forming) (PPCK), EC 4.1.1.49
   ATP-c0 + Oxaloacetate-c0 <=> CO2-c0 + ADP-c0 + Phosphoenolpyruvate-c0  (cytosol)

4. phosphate:oxaloacetate carboxy-lyase (adding phosphate;phosphoenolpyruvate-forming) (PPC), EC 4.1.1.31
   H2O-c0 + CO2-c0 + Phosphoenolpyruvate-c0 => Phosphate-c0 + H+-c0 + Oxaloacetate-c0  (cytosol)
   Genes: NZ_KI912532_1_2830554_2833274

5. oxaloacetate carboxy-lyase (pyruvate-forming) (OAADC), EC 1.1.1.40
   H+-c0 + Oxaloacetate-c0 => CO2-c0 + Pyruvate-c0  (cytosol)
   Genes: NZ_KI912532_1_1171643_1172845 or NZ_KI912532_1_247539_246334 or NZ_KI912532_1_3464322_3464810

6. ATP:pyruvate,phosphate phosphotransferase (PPDK), EC 2.7.9.1
   Phosphate-c0 + Pyruvate-c0 + ATP-c0 => PPi-c0 + 2 H+-c0 + AMP-c0 + Phosphoenolpyruvate-c0  (cytosol)

7. L-Alanine:2-oxoglutarate aminotransferase (ALATA_L), EC 2.6.1.2
   2-Oxoglutarate-c0 + L-Alanine-c0 <=> Pyruvate-c0 + L-Glutamate-c0  (cytosol)
   Genes: NZ_KI912532_1_2812239_2811028

8. L-Aspartate:2-oxoglutarate aminotransferase (ASPATh), EC 2.6.1.1, 2.6.1.57, 2.6.1.27
   2-Oxoglutarate-c0 + L-Aspartate-c0 <=> L-Glutamate-c0 + Oxaloacetate-c0  (cytosol)
   Genes: NZ_KI912532_1_2686672_2685488

9. L-Phenylalanine:2-oxoglutarate aminotransferase (rxn00493_c0), EC 2.6.1.57
   2-Oxoglutarate-c0 + L-Phenylalanine-c0 <=> L-Glutamate-c0 + Phenylpyruvate-c0  (cytosol)
   Genes: NZ_KI912532_1_2686672_2685488

10. L-tyrosine:2-oxoglutarate aminotransferase (TYRTA), EC 2.6.1.57
   2-Oxoglutarate-c0 + L-Tyrosine-c0 <=> L-Glutamate-c0 + p-hydroxyphenylpyruvate-c0  (cytosol)
   Genes: NZ_KI912532_1_2686672_2685488

11. L-Cysteine:2-oxoglutarate aminotransferase (CYSAT), EC 2.6.1.1, 2.6.1.57, 2.6.1.27
   2-Oxoglutarate-c0 + L-Cysteine-c0 <=> L-Glutamate-c0 + Mercaptopyruvate-c0  (cytosol)
   Genes: NZ_KI912532_1_2686672_2685488

12. L-cysteate:2-oxoglutarate aminotransferase (AATC), EC 2.6.1.1, 2.6.1.57, 2.6.1.27
   2-Oxoglutarate-c0 + L-Cysteate-c0 <=> L-Glutamate-c0 + 3-Sulfopyruvate-c0  (cytosol)
   Genes: NZ_KI912532_1_2686672_2685488

13. 3-Sulfino-L-alanine:2-oxoglutarate aminotransferase (rxn01906_c0), EC 2.6.1.1, 2.6.1.57, 2.6.1.27
   2-Oxoglutarate-c0 + 3-Sulfinoalanine-c0 <=> L-Glutamate-c0 + 3-Sulfinopyruvate  (cytosol)
   Genes: NZ_KI912532_1_2686672_2685488

14. L-erythro-4-Hydroxyglutamate:2-oxoglutarate aminotransferase (rxn15507_c0), EC 2.6.1.1, 2.6.1.57, 2.6.1.27
   2-Oxoglutarate-c0 + L-erythro-4-Hydroxyglutamate-c0 <=> L-Glutamate-c0 + (2R)-2-hydroxy-4-oxopentanedioate  (cytosol)
   Genes: NZ_KI912532_1_2686672_2685488